Ascorbate and aldarate metabolism in [Ruminococcus] sp. 2789STDY5608794 & sp. 2789STDY5834890 / Firmicutes bacterium CAG:56 (metagenomic species pangenome msp_0164)
Subsystem of Gut microbiome atlas model msp_0164, a genome-scale metabolic model of [Ruminococcus] sp. 2789STDY5608794 & sp. 2789STDY5834890 / Firmicutes bacterium CAG:56 (metagenomic species pangenome msp_0164). It holds 7 reactions.
The model file names no subsystems; reactions are grouped by the subsystem or pathway that their identifiers have in BiGG, VMH, KEGG or MetaCyc, so a group may be only a fragment of its pathway.

1. D-Glucuronolactone:NAD+ oxidoreductase (rxn02122), EC 1.2.1.3
   2 H2O + NAD + Glucurone → NADH + 3 H+ + D-Glucarate  (cytosol)

2. D-galactarate hydro-lyase (rxn03887), EC 4.2.1.42
   D-Mucic acid → H2O + 5-Dehydro-4-deoxy-D-glucarate  (cytosol)

3. 5-Dehydro-4-deoxy-D-glucarate tartronate-semialdehyde-lyase (rxn01990), EC 4.1.2.20
   5-Dehydro-4-deoxy-D-glucarate ⇌ Pyruvate + Tartronate semialdehyde  (cytosol)

4. rxn02346, EC 4.1.2.20
   Pyruvate + Tartronate semialdehyde ⇌ 2-Dehydro-3-deoxy-D-glucarate  (cytosol)

5. rxn07486, EC 2.7.1.69
   L-Ascorbate + H+ + Protein N-pros-phosphohistidine → Protein histidine + L-Ascorbate 6-phosphate  (cytosol)

6. rxn07489, EC 3.1.3.-
   H2O + L-Galactose 1-phosphate → Phosphate + H+ + L-Galactose  (cytosol)

7. rxn07490, EC 1.1.1.122
   NAD + L-Galactose ⇌ NADH + H+ + L-Galactono-1,4-lactone  (cytosol)